Model Exported from COBRA Toolbox (emilpaulitz/PCM): MetaCyc:L-arginine biosynthesis II (acetyl cycle)
Organism: an organism or community that the file does not name
20 reactions and 13 genes.

1. CBP synthase (CBPS_h), EC 6.3.5.5
   H2O, water + 2 Adenosine 5-triphosphate + Glutamine + Bicarbonate + 3.20553 prot_G00008 + 1.25624 prot_G00955 => 2 Adenosine 5-diphosphate + Orthophosphate + Glutamate + 2 H+, proton + Carbamoyl phosphate  (chloroplast)
   Genes: ATTsu_0_1G36680 and ATTsu_0_3G36750

2. ATP:N-acetyl-L-glutamate 5-phosphotransferase (reversible) (R02649_REV), EC 2.7.2.8
   Adenosine 5-diphosphate + N-Acetyl-L-glutamate 5-phosphate + 0.04492 prot_G00732 => Adenosine 5-triphosphate + H+, proton + N-Acetyl-L-glutamate  (chloroplast)
   Genes: ATTsu_0_3G53020

3. Gln synthetase (GlnS_h), EC 6.3.1.2
   Adenosine 5-triphosphate + Glutamate + Ammonia + 1.55063 prot_G01566 => Adenosine 5-diphosphate + Orthophosphate + Glutamine + H+, proton  (chloroplast)
   Genes: ATTsu_0_5G36030

4. acetyl-CoA:L-glutamate N-acetyltransferase (R00259_EXP_1), EC 2.3.1.1
   [FA0705] CoA 2:0 [Acetyl coenzyme A] + Glutamate + H+, proton + 23.9241 prot_Q84JF4 => N-Acetyl-L-glutamate + CoA  (chloroplast)
   Genes: At2g22910

5. acetyl-CoA:L-glutamate N-acetyltransferase (reversible) (R00259_REV_EXP_1), EC 2.3.1.1
   N-Acetyl-L-glutamate + CoA + 23.9241 prot_Q84JF4 => [FA0705] CoA 2:0 [Acetyl coenzyme A] + Glutamate + H+, proton  (chloroplast)
   Genes: At2g22910

6. acetyl-CoA:L-glutamate N-acetyltransferase (R00259_EXP_2), EC 2.3.1.1
   [FA0705] CoA 2:0 [Acetyl coenzyme A] + Glutamate + H+, proton + 17.3483 prot_Q9ZUR7 => N-Acetyl-L-glutamate + CoA  (chloroplast)
   Genes: At2g37500

7. acetyl-CoA:L-glutamate N-acetyltransferase (reversible) (R00259_REV_EXP_2), EC 2.3.1.1
   N-Acetyl-L-glutamate + CoA + 17.3483 prot_Q9ZUR7 => [FA0705] CoA 2:0 [Acetyl coenzyme A] + Glutamate + H+, proton  (chloroplast)
   Genes: At2g37500

8. acetyl-CoA:L-glutamate N-acetyltransferase (R00259_EXP_3), EC 2.3.1.1
   [FA0705] CoA 2:0 [Acetyl coenzyme A] + Glutamate + H+, proton + 24.0011 prot_B5X4Z4 => N-Acetyl-L-glutamate + CoA  (chloroplast)
   Genes: At4g37670

9. acetyl-CoA:L-glutamate N-acetyltransferase (reversible) (R00259_REV_EXP_3), EC 2.3.1.1
   N-Acetyl-L-glutamate + CoA + 24.0011 prot_B5X4Z4 => [FA0705] CoA 2:0 [Acetyl coenzyme A] + Glutamate + H+, proton  (chloroplast)
   Genes: At4g37670

10. N2-Acetyl-L-ornithine:L-glutamate N-acetyltransferase (R02282), EC 2.3.1.35
   Glutamate + H+, proton + N-Acetylornithine + 0.225797 prot_G00481 => L-Ornithine + N-Acetyl-L-glutamate  (chloroplast)
   Genes: ATTsu_0_2G36580

11. Carbamoyl-phosphate:L-ornithine carbamoyltransferase (R01398), EC 2.1.3.3
   L-Ornithine + Carbamoyl phosphate + 0.0126741 prot_G00050 => Orthophosphate + L-Citrulline  (chloroplast)
   Genes: ATTsu_0_1G67770

12. Carbamoyl-phosphate:L-ornithine carbamoyltransferase (reversible) (R01398_REV), EC 2.1.3.3
   Orthophosphate + L-Citrulline + 0.105617 prot_G00050 => L-Ornithine + Carbamoyl phosphate  (chloroplast)
   Genes: ATTsu_0_1G67770

13. L-Citrulline:L-aspartate ligase (AMP-forming) (R01954), EC 6.3.4.5
   Adenosine 5-triphosphate + Aspartate + L-Citrulline + 0.723137 prot_G01186 => Adenosine 5-monophosphate + Diphosphate, Pyrophosphate + N-(L-Arginino)succinate  (chloroplast)
   Genes: ATTsu_0_4G31970

14. 2-(Nomega-L-arginino)succinate arginine-lyase (fumarate-forming) (R01086), EC 4.3.2.1
   N-(L-Arginino)succinate + 0.00456845 prot_G01536 => L-Arginine + 2 H+, proton + Fumarate  (chloroplast)
   Genes: ATTsu_0_5G19230

15. 2-(Nomega-L-arginino)succinate arginine-lyase (fumarate-forming) (reversible) (R01086_REV), EC 4.3.2.1
   L-Arginine + 2 H+, proton + Fumarate + 0.00456845 prot_G01536 => N-(L-Arginino)succinate  (chloroplast)
   Genes: ATTsu_0_5G19230

16. N2-Acetyl-L-ornithine:2-oxoglutarate aminotransferase (R02283), EC 2.6.1.11
   alpha-Ketoglutarate, 2-Oxoglutarate + H+, proton + N-Acetylornithine + 7.2672 prot_G00309 => Glutamate + N-Acetyl-L-glutamate 5-semialdehyde  (chloroplast)
   Genes: ATTsu_0_1G72750

17. N2-Acetyl-L-ornithine:2-oxoglutarate aminotransferase (reversible) (R02283_REV), EC 2.6.1.11
   Glutamate + N-Acetyl-L-glutamate 5-semialdehyde + 7.2672 prot_G00309 => alpha-Ketoglutarate, 2-Oxoglutarate + H+, proton + N-Acetylornithine  (chloroplast)
   Genes: ATTsu_0_1G72750

18. ATP:N-acetyl-L-glutamate 5-phosphotransferase (R02649), EC 2.7.2.8
   Adenosine 5-triphosphate + H+, proton + N-Acetyl-L-glutamate + 0.04492 prot_G00732 => Adenosine 5-diphosphate + N-Acetyl-L-glutamate 5-phosphate  (chloroplast)
   Genes: ATTsu_0_3G53020

19. N-acetyl-L-glutamate-5-semialdehyde:NADP+ 5-oxidoreductase (phosphrylating) (reversible) (R03443_REV), EC 1.2.1.38
   NADPH + N-Acetyl-L-glutamate 5-phosphate + 6.94412 prot_G00526 => NADP+ + Orthophosphate + H+, proton + N-Acetyl-L-glutamate 5-semialdehyde  (chloroplast)
   Genes: ATTsu_0_2G19800

20. N-acetyl-L-glutamate-5-semialdehyde:NADP+ 5-oxidoreductase (phosphrylating) (R03443), EC 1.2.1.38
   NADP+ + Orthophosphate + H+, proton + N-Acetyl-L-glutamate 5-semialdehyde + 6.94412 prot_G00526 => NADPH + N-Acetyl-L-glutamate 5-phosphate  (chloroplast)
   Genes: ATTsu_0_2G19800

Genes: ATTsu_0_1G36680, ATTsu_0_3G36750, ATTsu_0_5G36030, At2g22910, At2g37500, At4g37670, ATTsu_0_5G19230, ATTsu_0_1G67770, ATTsu_0_4G31970, ATTsu_0_2G36580, ATTsu_0_1G72750, ATTsu_0_3G53020, ATTsu_0_2G19800